One subsystem of Path2Models BMID000000141121, a genome-scale metabolic model of Klebsiella variicola (strain At-22): 4 reactions and 5 genes.
The model assigns no subsystems; reactions are grouped by the KEGG pathway of their KEGG reaction, so a group may be only a fragment of its pathway. Arrows are two-way because the pipeline did not curate directions.

1. 3-methylcrotonyl-CoA:acetyl-CoA C-acyltransferase, EC 2.3.1.16
   CoA + 5-methyl-3-oxo-4-hexenoyl-CoA ⇌ acetyl-CoA(4-) + 3-methylbut-2-enoyl-CoA  (intracellular)
   Genes: Kvar_1325 or Kvar_4893

2. 7-methyl-3-oxo-6-octenoyl-CoA:acetyl-CoA C-acyltransferase, EC 2.3.1.-, 2.3.1.16
   CoA + 7-methyl-3-oxooct-6-enoyl-CoA OK ⇌ acetyl-CoA(4-) + 5-methylhex-4-enoyl-CoA  (intracellular)
   Genes: Kvar_1325 or Kvar_4893

3. 3-hydroxy-5-methylhex-4-enoyl-CoA:NAD+ oxidoreductase, EC 1.1.1.35
   H(+) + NADH(2-) + 5-methyl-3-oxo-4-hexenoyl-CoA ⇌ 3-hydroxy-5-methylhex-4-enoyl-CoA + NAD(+)  (intracellular)
   Genes: Kvar_1326 or Kvar_4892

4. 3-hydroxy-5-methylhex-4-enoyl-CoA hydro-lyase, EC 4.2.1.-, 4.2.1.17
   H2O + (2E)-5-methylhexa-2,4-dienoyl-CoA ⇌ 3-hydroxy-5-methylhex-4-enoyl-CoA  (intracellular)
   Genes: Kvar_1326 or Kvar_2893 or Kvar_4892

Subsystem: Geraniol degradation